quinate degradation II in an organism or community that the file does not name
Subsystem of bin_176 (David-Lee86/min-com-choc), a genome-scale metabolic model of an organism or community that the file does not name. It holds 3 reactions and 4 genes.

1. shikimate 3-dehydrogenase (NADP+)
   L-quinate + NAD(P)+ => 3-dehydroquinate + NAD(P)H + H+  (cytosol)
   Genes: bin_176_contig13_33930_34655_-

2. 3-Dehydroquinate hydro-lyase
   3-dehydroquinate => H2O + 3-dehydroshikimate  (cytosol)
   Genes: (bin_176_contig6_49115_49294_-) or (bin_176_contig13_33002_33517_-) or (bin_176_contig6_49302_49829_-)

3. 3-Dehydroshikimate hydro-lyase
   3-dehydroshikimate => protocatechuate + H2O  (cytosol)

Genes: bin_176_contig13_33930_34655_-, bin_176_contig6_49115_49294_-, bin_176_contig13_33002_33517_-, bin_176_contig6_49302_49829_-